# Metabolic pathways - Cicer arietinum (chickpea) (part 3 of 12)
KEGG pathway cam01100
Organism: Cicer arietinum (chickpea) (Eukaryotes > Plants > Eudicots > Pea family)
Projected from a reference pathway through KEGG orthologs, so not all of it need apply to this organism.

## De novo purine biosynthesis, PRPP + glutamine => IMP (module M00048, complete in this genome)
(10) 1-(5'-Phosphoribosyl)-5-amino-4-imidazolecarboxamide <=> 1-(5'-Phosphoribosyl)-5-formamido-4-imidazolecarboxamide. 10-Formyltetrahydrofolate + 1-(5'-Phosphoribosyl)-5-amino-4-imidazolecarboxamide <=> Tetrahydrofolate + 1-(5'-Phosphoribosyl)-5-formamido-4-imidazolecarboxamide (R04560, EC 2.1.2.3). Catalysed by phosphoribosylaminoimidazolecarboxamide formyltransferase / IMP cyclohydrolase: 101494059.
(11) 1-(5'-Phosphoribosyl)-5-formamido-4-imidazolecarboxamide <=> IMP. IMP + H2O <=> 1-(5'-Phosphoribosyl)-5-formamido-4-imidazolecarboxamide (R01127, EC 3.5.4.10). Catalysed by phosphoribosylaminoimidazolecarboxamide formyltransferase / IMP cyclohydrolase: 101494059.

## Methionine salvage pathway (module M00034, complete in this genome)
(1) L-Methionine <=> S-Adenosyl-L-methionine. Orthophosphate + Diphosphate + S-Adenosyl-L-methionine <=> ATP + L-Methionine + H2O (R00177, EC 2.5.1.6). Catalysed by S-adenosylmethionine synthetase: 101491130, 101502216, 101504210, 101511749, 101513209.
(2) S-Adenosyl-L-methionine <=> S-Adenosylmethioninamine. S-Adenosyl-L-methionine + H+ <=> S-Adenosylmethioninamine + CO2 (R00178, EC 4.1.1.50). Catalysed by S-adenosylmethionine decarboxylase: 101491737, 101508792, 101515156, 140918584.
(3) S-Adenosylmethioninamine <=> 5'-Methylthioadenosine. S-Adenosylmethioninamine + Putrescine <=> 5'-Methylthioadenosine + Spermidine (R01920, EC 2.5.1.16). Catalysed by spermidine synthase: 101492874, 101493259, 101503750, 101504748, 101506868.
(4) 5'-Methylthioadenosine <=> 5-Methylthio-D-ribose. 5'-Methylthioadenosine + H2O <=> Adenine + 5-Methylthio-D-ribose (R01401, EC 3.2.2.16). Catalysed by 5'-methylthioadenosine nucleosidase: 101501070.
(5) 5-Methylthio-D-ribose <=> S-Methyl-5-thio-D-ribose 1-phosphate. ATP + 5-Methylthio-D-ribose <=> ADP + S-Methyl-5-thio-D-ribose 1-phosphate (R04143, EC 2.7.1.100). Catalysed by 5-methylthioribose kinase: 101505871, 101507500.
(6) S-Methyl-5-thio-D-ribose 1-phosphate <=> S-Methyl-5-thio-D-ribulose 1-phosphate (R04420, EC 5.3.1.23). Catalysed by methylthioribose-1-phosphate isomerase: 101515050.
(7) S-Methyl-5-thio-D-ribulose 1-phosphate <=> 2,3-Diketo-5-methylthiopentyl-1-phosphate. S-Methyl-5-thio-D-ribulose 1-phosphate <=> 2,3-Diketo-5-methylthiopentyl-1-phosphate + H2O (R07392, EC 4.2.1.109). Catalysed by methylthioribulose 1-phosphate dehydratase / enolase-phosphatase E1: 101495055.
(8) 2,3-Diketo-5-methylthiopentyl-1-phosphate <=> 2-Hydroxy-3-keto-5-methylthiopentenyl-1-phosphate. Reaction R07393. No gene is listed for this step.
(9) 2-Hydroxy-3-keto-5-methylthiopentenyl-1-phosphate <=> 1,2-Dihydroxy-5-(methylthio)pent-1-en-3-one. Reaction R07394. No gene is listed for this step.
Alternative to steps 8-9: 2,3-Diketo-5-methylthiopentyl-1-phosphate <=> 1,2-Dihydroxy-5-(methylthio)pent-1-en-3-one. 2,3-Diketo-5-methylthiopentyl-1-phosphate + H2O <=> 1,2-Dihydroxy-5-(methylthio)pent-1-en-3-one + Orthophosphate (R07395, EC 3.1.3.77). Catalysed by methylthioribulose 1-phosphate dehydratase / enolase-phosphatase E1: 101495055.
(10) 1,2-Dihydroxy-5-(methylthio)pent-1-en-3-one <=> 4-Methylthio-2-oxobutanoic acid. 1,2-Dihydroxy-5-(methylthio)pent-1-en-3-one + Oxygen <=> 4-Methylthio-2-oxobutanoic acid + Formate (R07364, EC 1.13.11.54). Catalysed by 1,2-dihydroxy-3-keto-5-methylthiopentene dioxygenase: 101502127, 101503188.
(11) 4-Methylthio-2-oxobutanoic acid => L-Methionine. 4-Methylthio-2-oxobutanoic acid + L-Glutamate <=> L-Methionine + 2-Oxoglutarate (R07396, EC 2.6.1.5). Catalysed by tyrosine aminotransferase: 101501656. Alternatively: L-Glutamine + 4-Methylthio-2-oxobutanoic acid <=> 2-Oxoglutaramate + L-Methionine (R12507, EC 2.6.1.117). Catalysed by L-glutamine---4-(methylsulfanyl)-2-oxobutanoate aminotransferase: 101511886.

## Heme biosynthesis, plants and bacteria, glutamate => heme (module M00121, complete in this genome)
(1) L-Glutamate <=> L-Glutamyl-tRNA(Glu). tRNA(Glu) + L-Glutamate + ATP <=> L-Glutamyl-tRNA(Glu) + Diphosphate + AMP (R05578, EC 6.1.1.17). Catalysed by glutamyl-tRNA synthetase: 101494009, 101506184, 101507696.
(2) L-Glutamyl-tRNA(Glu) <=> (S)-4-Amino-5-oxopentanoate. L-Glutamyl-tRNA(Glu) + NADPH + H+ <=> (S)-4-Amino-5-oxopentanoate + tRNA(Glu) + NADP+ (R04109, EC 1.2.1.70). Catalysed by glutamyl-tRNA reductase: 101490935, 101493972, 101495614.
(3) (S)-4-Amino-5-oxopentanoate <=> 5-Aminolevulinate. 5-Aminolevulinate <=> (S)-4-Amino-5-oxopentanoate (R02272, EC 5.4.3.8). Catalysed by glutamate-1-semialdehyde 2,1-aminomutase: 101493324.
(4) 5-Aminolevulinate <=> Porphobilinogen. 2 5-Aminolevulinate <=> Porphobilinogen + 2 H2O (R00036, EC 4.2.1.24). Catalysed by porphobilinogen synthase: 101513506.
(5) Porphobilinogen <=> Hydroxymethylbilane. 4 Porphobilinogen + H2O <=> Hydroxymethylbilane + 4 Ammonia (R00084, EC 2.5.1.61). Catalysed by hydroxymethylbilane synthase: 101507842.
(6) Hydroxymethylbilane <=> Uroporphyrinogen III. Hydroxymethylbilane <=> Uroporphyrinogen III + H2O (R03165, EC 4.2.1.75). Catalysed by uroporphyrinogen-III synthase: 101495674.
(7) Uroporphyrinogen III <=> Coproporphyrinogen III. Uroporphyrinogen III <=> Coproporphyrinogen III + 4 CO2 (R03197, EC 4.1.1.37). Catalysed by uroporphyrinogen decarboxylase: 101490067, 101496596.
(8) Coproporphyrinogen III <=> Protoporphyrinogen IX. Coproporphyrinogen III + Oxygen <=> Protoporphyrinogen IX + 2 CO2 + 2 H2O (R03220, EC 1.3.3.3). Catalysed by coproporphyrinogen III oxidase: 101494025.
(9) Protoporphyrinogen IX <=> Protoporphyrin. Protoporphyrinogen IX + 3 Oxygen <=> Protoporphyrin + 3 Hydrogen peroxide (R03222, EC 1.3.3.4). Catalysed by protoporphyrinogen/coproporphyrinogen III oxidase: 101499361, 101514774.
(10) Protoporphyrin <=> Heme. Protoporphyrin + Fe2+ <=> Heme + 2 H+ (R00310, EC 4.98.1.1). Catalysed by protoporphyrin/coproporphyrin ferrochelatase: 101494913, 101507238, 101509199, 101515447.

## Phylloquinone biosynthesis, chorismate (+ phytyl-PP) => phylloquinol (module M00932, complete in this genome)
(1) Chorismate <=> Isochorismate (R01717, EC 5.4.4.2). Catalysed by menaquinone-specific isochorismate synthase: 101496294; isochorismate synthase / 2-succinyl-5-enolpyruvyl-6-hydroxy-3-cyclohexene-1-carboxylate synthase / 2-succinyl-6-hydroxy-2,4-cyclohexadiene-1-carboxylate synthase / o-succinylbenzoate synthase: 101508711.
(2) Isochorismate <=> 2-Succinyl-5-enolpyruvyl-6-hydroxy-3-cyclohexene-1-carboxylate. Isochorismate + 2-Oxoglutarate <=> 2-Succinyl-5-enolpyruvyl-6-hydroxy-3-cyclohexene-1-carboxylate + CO2 (R08165, EC 2.2.1.9). Catalysed by isochorismate synthase / 2-succinyl-5-enolpyruvyl-6-hydroxy-3-cyclohexene-1-carboxylate synthase / 2-succinyl-6-hydroxy-2,4-cyclohexadiene-1-carboxylate synthase / o-succinylbenzoate synthase: 101508711.
(3) 2-Succinyl-5-enolpyruvyl-6-hydroxy-3-cyclohexene-1-carboxylate <=> (1R,6R)-6-Hydroxy-2-succinylcyclohexa-2,4-diene-1-carboxylate. 2-Succinyl-5-enolpyruvyl-6-hydroxy-3-cyclohexene-1-carboxylate <=> (1R,6R)-6-Hydroxy-2-succinylcyclohexa-2,4-diene-1-carboxylate + Pyruvate (R08166, EC 4.2.99.20). Catalysed by isochorismate synthase / 2-succinyl-5-enolpyruvyl-6-hydroxy-3-cyclohexene-1-carboxylate synthase / 2-succinyl-6-hydroxy-2,4-cyclohexadiene-1-carboxylate synthase / o-succinylbenzoate synthase: 101508711.
(4) (1R,6R)-6-Hydroxy-2-succinylcyclohexa-2,4-diene-1-carboxylate <=> 2-Succinylbenzoate. 2-Succinylbenzoate + H2O <=> (1R,6R)-6-Hydroxy-2-succinylcyclohexa-2,4-diene-1-carboxylate (R04031, EC 4.2.1.113). Catalysed by isochorismate synthase / 2-succinyl-5-enolpyruvyl-6-hydroxy-3-cyclohexene-1-carboxylate synthase / 2-succinyl-6-hydroxy-2,4-cyclohexadiene-1-carboxylate synthase / o-succinylbenzoate synthase: 101508711.
(5) 2-Succinylbenzoate <=> 2-Succinylbenzoyl-CoA. ATP + 2-Succinylbenzoate + CoA <=> AMP + Diphosphate + 2-Succinylbenzoyl-CoA (R04030, EC 6.2.1.26). Catalysed by o-succinylbenzoate---CoA ligase: 101498204.
(6) 2-Succinylbenzoyl-CoA <=> 1,4-Dihydroxy-2-naphthoyl-CoA. 2-Succinylbenzoyl-CoA <=> 1,4-Dihydroxy-2-naphthoyl-CoA + H2O (R07263, EC 4.1.3.36). Catalysed by naphthoate synthase: 101489563.
(7) 1,4-Dihydroxy-2-naphthoyl-CoA <=> 1,4-Dihydroxy-2-naphthoate. 1,4-Dihydroxy-2-naphthoyl-CoA + H2O <=> 1,4-Dihydroxy-2-naphthoate + CoA (R07262, EC 3.1.2.28). Catalysed by 1,4-dihydroxy-2-naphthoyl-CoA hydrolase: 101497234.
(8) 1,4-Dihydroxy-2-naphthoate <=> 2-Carboxy-1,4-naphthoquinone. Reaction R12254. No gene is listed for this step.
(9) 2-Carboxy-1,4-naphthoquinone + Phytyl diphosphate <=> 2-Phytyl-1,4-naphthoquinone. Phytyl diphosphate + 2-Carboxy-1,4-naphthoquinone <=> 2-Phytyl-1,4-naphthoquinone + Diphosphate + CO2 (R12255, EC 2.5.1.130). Catalysed by 2-carboxy-1,4-naphthoquinone phytyltransferase: 101504086.
(10) 2-Phytyl-1,4-naphthoquinone <=> Demethylphylloquinol. 2-Phytyl-1,4-naphthoquinone + NADPH + H+ <=> Demethylphylloquinol + NADP+ (R11061, EC 1.6.5.12). Catalysed by demethylphylloquinone reductase: 101503757.
(11) Demethylphylloquinol <=> Phylloquinol. Demethylphylloquinol + S-Adenosyl-L-methionine <=> Phylloquinol + S-Adenosyl-L-homocysteine (R04994, EC 2.1.1.329). Catalysed by demethylphylloquinol methyltransferase: 101512362.

## Riboflavin biosynthesis, plants and bacteria, GTP => riboflavin/FMN/FAD (module M00125, complete in this genome)
(1) GTP <=> 2,5-Diamino-6-(5-phospho-D-ribosylamino)pyrimidin-4(3H)-one. GTP + 4 H2O <=> Formate + 2,5-Diamino-6-(5-phospho-D-ribosylamino)pyrimidin-4(3H)-one + 2 Orthophosphate (R00425, EC 3.5.4.25). Catalysed by 3,4-dihydroxy 2-butanone 4-phosphate synthase / GTP cyclohydrolase II: 101490745, 101492007, 101504940.
(2) 2,5-Diamino-6-(5-phospho-D-ribosylamino)pyrimidin-4(3H)-one <=> 5-Amino-6-(5'-phosphoribosylamino)uracil. 2,5-Diamino-6-(5-phospho-D-ribosylamino)pyrimidin-4(3H)-one + H2O <=> 5-Amino-6-(5'-phosphoribosylamino)uracil + Ammonia (R03459, EC 3.5.4.26). Catalysed by diaminohydroxyphosphoribosylaminopyrimidine deaminase / 5-amino-6-(5-phosphoribosylamino)uracil reductase: 101501104, 101510123.
(3) 5-Amino-6-(5'-phosphoribosylamino)uracil <=> 5-Amino-6-(5'-phospho-D-ribitylamino)uracil. 5-Amino-6-(5'-phospho-D-ribitylamino)uracil + NADP+ <=> 5-Amino-6-(5'-phosphoribosylamino)uracil + NADPH + H+ (R03458, EC 1.1.1.193). Catalysed by diaminohydroxyphosphoribosylaminopyrimidine deaminase / 5-amino-6-(5-phosphoribosylamino)uracil reductase: 101501104, 101510123.
(4) 5-Amino-6-(5'-phospho-D-ribitylamino)uracil <=> 5-Amino-6-(1-D-ribitylamino)uracil. 5-Amino-6-(5'-phospho-D-ribitylamino)uracil + H2O <=> 5-Amino-6-(1-D-ribitylamino)uracil + Orthophosphate (R07280, EC 3.1.3.104). Catalysed by FMN hydrolase / 5-amino-6-(5-phospho-D-ribitylamino)uracil phosphatase: 101503272; 5-amino-6-(5-phospho-D-ribitylamino)uracil phosphatase: 101501826.
(5) New starting compound: D-Ribulose 5-phosphate <=> L-3,4-Dihydroxybutan-2-one 4-phosphate. D-Ribulose 5-phosphate <=> L-3,4-Dihydroxybutan-2-one 4-phosphate + Formate (R07281, EC 4.1.99.12). Catalysed by 3,4-dihydroxy 2-butanone 4-phosphate synthase / GTP cyclohydrolase II: 101490745, 101492007, 101504940.
(6) 5-Amino-6-(1-D-ribitylamino)uracil + L-3,4-Dihydroxybutan-2-one 4-phosphate <=> 6,7-Dimethyl-8-(D-ribityl)lumazine. 5-Amino-6-(1-D-ribitylamino)uracil + L-3,4-Dihydroxybutan-2-one 4-phosphate <=> 6,7-Dimethyl-8-(D-ribityl)lumazine + 2 H2O + Orthophosphate (R04457, EC 2.5.1.78). Catalysed by 6,7-dimethyl-8-ribityllumazine synthase: 101510073.
(7) 6,7-Dimethyl-8-(D-ribityl)lumazine <=> Riboflavin. 2 6,7-Dimethyl-8-(D-ribityl)lumazine <=> Riboflavin + 5-Amino-6-(1-D-ribitylamino)uracil (R00066, EC 2.5.1.9). Catalysed by riboflavin synthase: 101504721.
(8) Riboflavin <=> FMN. ATP + Riboflavin <=> ADP + FMN (R00549, EC 2.7.1.26). Catalysed by riboflavin kinase / FMN hydrolase: 101501728, 101507425.
(9) FMN <=> FAD. ATP + FMN <=> Diphosphate + FAD (R00161, EC 2.7.7.2). Catalysed by FAD synthetase: 101490592.

## Leucine degradation, leucine => acetoacetate + acetyl-CoA (module M00036, complete in this genome)
(1) L-Leucine <=> 4-Methyl-2-oxopentanoate. L-Leucine + 2-Oxoglutarate <=> 4-Methyl-2-oxopentanoate + L-Glutamate (R01090, EC 2.6.1.42). Catalysed by branched-chain amino acid aminotransferase: 101491461, 101496337, 101498090, 101498640, 101510007.
(2) 4-Methyl-2-oxopentanoate + Enzyme N6-(lipoyl)lysine => [Dihydrolipoyllysine-residue (2-methylpropanoyl)transferase] S-(3-methylbutanoyl)dihydrolipoyllysine. 4-Methyl-2-oxopentanoate + Thiamin diphosphate <=> 3-Methyl-1-hydroxybutyl-ThPP + CO2 (R07601, EC 1.2.4.4). Catalysed by 2-oxoisovalerate dehydrogenase E1 component subunit alpha: 101489436, 101510488; 2-oxoisovalerate dehydrogenase E1 component subunit beta: 101489657. Then: 3-Methyl-1-hydroxybutyl-ThPP + Enzyme N6-(lipoyl)lysine <=> [Dihydrolipoyllysine-residue (2-methylpropanoyl)transferase] S-(3-methylbutanoyl)dihydrolipoyllysine + Thiamin diphosphate (R07602, EC 1.2.4.4). Catalysed by 2-oxoisovalerate dehydrogenase E1 component subunit alpha: 101489436, 101510488; 2-oxoisovalerate dehydrogenase E1 component subunit beta: 101489657.
(3) [Dihydrolipoyllysine-residue (2-methylpropanoyl)transferase] S-(3-methylbutanoyl)dihydrolipoyllysine <=> 3-Methylbutanoyl-CoA + Enzyme N6-(dihydrolipoyl)lysine. 3-Methylbutanoyl-CoA + Enzyme N6-(dihydrolipoyl)lysine <=> CoA + [Dihydrolipoyllysine-residue (2-methylpropanoyl)transferase] S-(3-methylbutanoyl)dihydrolipoyllysine (R04097, EC 2.3.1.168). Catalysed by 2-oxoisovalerate dehydrogenase E2 component (dihydrolipoyl transacylase): 101490976.
(4) Enzyme N6-(dihydrolipoyl)lysine <=> Enzyme N6-(lipoyl)lysine. Reaction R07618 (101489871, 101491485, 101506895), as in step 6 of module M00009.
(5) From the product of step 3: 3-Methylbutanoyl-CoA <=> 3-Methylcrotonyl-CoA. 3-Methylbutanoyl-CoA + FAD <=> 3-Methylcrotonyl-CoA + FADH2 (R04095, EC 1.3.8.4, 1.3.8.7). Catalysed by acyl-CoA dehydrogenase: 101506672; isovaleryl-CoA dehydrogenase: 101505044.
(6) 3-Methylcrotonyl-CoA <=> 3-Methylglutaconyl-CoA. ATP + 3-Methylcrotonyl-CoA + HCO3- <=> ADP + Orthophosphate + 3-Methylglutaconyl-CoA (R04138, EC 6.4.1.4). Catalysed by 3-methylcrotonyl-CoA carboxylase alpha subunit: 101497841; 3-methylcrotonyl-CoA carboxylase beta subunit: 101504713.
(7) 3-Methylglutaconyl-CoA <=> (S)-3-Hydroxy-3-methylglutaryl-CoA. (S)-3-Hydroxy-3-methylglutaryl-CoA <=> 3-Methylglutaconyl-CoA + H2O (R02085, EC 4.2.1.18). Catalysed by methylglutaconyl-CoA hydratase: 101495172.
(8) (S)-3-Hydroxy-3-methylglutaryl-CoA <=> Acetoacetate. (S)-3-Hydroxy-3-methylglutaryl-CoA <=> Acetyl-CoA + Acetoacetate (R01360, EC 4.1.3.4). Catalysed by hydroxymethylglutaryl-CoA lyase: 101490120, 101498562, 101499028.

## C5 isoprenoid biosynthesis, non-mevalonate pathway (module M00096, complete in this genome)
(1) D-Glyceraldehyde 3-phosphate + Pyruvate <=> 1-Deoxy-D-xylulose 5-phosphate. Pyruvate + D-Glyceraldehyde 3-phosphate <=> 1-Deoxy-D-xylulose 5-phosphate + CO2 (R05636, EC 2.2.1.7). Catalysed by 1-deoxy-D-xylulose-5-phosphate synthase: 101495911, 101501120, 101509339, 101511765, 101514041.
(2) 1-Deoxy-D-xylulose 5-phosphate <=> 2-C-Methyl-D-erythritol 4-phosphate. 2-C-Methyl-D-erythritol 4-phosphate + NADP+ <=> 1-Deoxy-D-xylulose 5-phosphate + NADPH + H+ (R05688, EC 1.1.1.267). Catalysed by 1-deoxy-D-xylulose-5-phosphate reductoisomerase: 101490762, 101494630.
(3) 2-C-Methyl-D-erythritol 4-phosphate <=> 4-(Cytidine 5'-diphospho)-2-C-methyl-D-erythritol. 2-C-Methyl-D-erythritol 4-phosphate + CTP <=> 4-(Cytidine 5'-diphospho)-2-C-methyl-D-erythritol + Diphosphate (R05633, EC 2.7.7.60). Catalysed by 2-C-methyl-D-erythritol 4-phosphate cytidylyltransferase: 101493955.
(4) 4-(Cytidine 5'-diphospho)-2-C-methyl-D-erythritol <=> 2-Phospho-4-(cytidine 5'-diphospho)-2-C-methyl-D-erythritol. 4-(Cytidine 5'-diphospho)-2-C-methyl-D-erythritol + ATP <=> 2-Phospho-4-(cytidine 5'-diphospho)-2-C-methyl-D-erythritol + ADP (R05634, EC 2.7.1.148). Catalysed by 4-diphosphocytidyl-2-C-methyl-D-erythritol kinase: 101496653.
(5) 2-Phospho-4-(cytidine 5'-diphospho)-2-C-methyl-D-erythritol <=> 2-C-Methyl-D-erythritol 2,4-cyclodiphosphate. 2-Phospho-4-(cytidine 5'-diphospho)-2-C-methyl-D-erythritol <=> 2-C-Methyl-D-erythritol 2,4-cyclodiphosphate + CMP (R05637, EC 4.6.1.12). Catalysed by 2-C-methyl-D-erythritol 2,4-cyclodiphosphate synthase: 101491414.
(6) 2-C-Methyl-D-erythritol 2,4-cyclodiphosphate <=> 1-Hydroxy-2-methyl-2-butenyl 4-diphosphate. 2-C-Methyl-D-erythritol 2,4-cyclodiphosphate + 2 Reduced ferredoxin <=> 1-Hydroxy-2-methyl-2-butenyl 4-diphosphate + H2O + 2 Oxidized ferredoxin (R08689, EC 1.17.7.1). Catalysed by (E)-4-hydroxy-3-methylbut-2-enyl-diphosphate synthase: 101515596. Alternatively: 1-Hydroxy-2-methyl-2-butenyl 4-diphosphate + H2O + Oxidized flavodoxin <=> 2-C-Methyl-D-erythritol 2,4-cyclodiphosphate + Reduced flavodoxin (R10859, EC 1.17.7.3). Catalysed by (E)-4-hydroxy-3-methylbut-2-enyl-diphosphate synthase: 101515596.
(7) 1-Hydroxy-2-methyl-2-butenyl 4-diphosphate <=> Isopentenyl diphosphate. 1-Hydroxy-2-methyl-2-butenyl 4-diphosphate + 2 Reduced ferredoxin + 2 H+ <=> Isopentenyl diphosphate + 2 Oxidized ferredoxin + H2O (R05884, EC 1.17.7.4). Catalysed by 4-hydroxy-3-methylbut-2-en-1-yl diphosphate reductase: 101489866.
(8) Isopentenyl diphosphate <=> Dimethylallyl diphosphate (R01123, EC 5.3.3.2). Catalysed by isopentenyl-diphosphate Delta-isomerase: 101509488.

## Lysine biosynthesis, DAP aminotransferase pathway, aspartate => lysine (module M00527, complete in this genome)
(1) L-Aspartate <=> 4-Phospho-L-aspartate. ATP + L-Aspartate <=> ADP + 4-Phospho-L-aspartate (R00480, EC 2.7.2.4). Catalysed by aspartate kinase: 101505311, 101512626; bifunctional aspartokinase / homoserine dehydrogenase 1: 101495466, 101496985.
(2) 4-Phospho-L-aspartate <=> L-Aspartate 4-semialdehyde. L-Aspartate 4-semialdehyde + Orthophosphate + NADP+ <=> 4-Phospho-L-aspartate + NADPH + H+ (R02291, EC 1.2.1.11). Catalysed by aspartate-semialdehyde dehydrogenase: 101515682.
(3) L-Aspartate 4-semialdehyde <=> (2S,4S)-4-Hydroxy-2,3,4,5-tetrahydrodipicolinate. L-Aspartate 4-semialdehyde + Pyruvate <=> (2S,4S)-4-Hydroxy-2,3,4,5-tetrahydrodipicolinate + H2O (R10147, EC 4.3.3.7). Catalysed by 4-hydroxy-tetrahydrodipicolinate synthase: 101496218, 101502525, 101507464.
(4) (2S,4S)-4-Hydroxy-2,3,4,5-tetrahydrodipicolinate <=> 2,3,4,5-Tetrahydrodipicolinate. 2,3,4,5-Tetrahydrodipicolinate + NAD+ + H2O <=> (2S,4S)-4-Hydroxy-2,3,4,5-tetrahydrodipicolinate + NADH + H+ (R04198, EC 1.17.1.8). Catalysed by 4-hydroxy-tetrahydrodipicolinate reductase: 101511603. Alternatively: 2,3,4,5-Tetrahydrodipicolinate + NADP+ + H2O <=> (2S,4S)-4-Hydroxy-2,3,4,5-tetrahydrodipicolinate + NADPH + H+ (R04199, EC 1.17.1.8). Catalysed by 4-hydroxy-tetrahydrodipicolinate reductase: 101511603.
(5) 2,3,4,5-Tetrahydrodipicolinate <=> LL-2,6-Diaminoheptanedioate. LL-2,6-Diaminoheptanedioate + 2-Oxoglutarate <=> 2,3,4,5-Tetrahydrodipicolinate + L-Glutamate + H2O (R07613, EC 2.6.1.83). Catalysed by LL-diaminopimelate aminotransferase: 101497433, 101507110.
(6) LL-2,6-Diaminoheptanedioate <=> meso-2,6-Diaminoheptanedioate (R02735, EC 5.1.1.7). Catalysed by diaminopimelate epimerase: 101500935, 101515404.
(7) meso-2,6-Diaminoheptanedioate <=> L-Lysine. meso-2,6-Diaminoheptanedioate <=> L-Lysine + CO2 (R00451, EC 4.1.1.20). Catalysed by diaminopimelate decarboxylase: 101510870.

## Deoxyribonucleotide biosynthesis, ADP/GDP/CDP/UDP => dATP/dGTP/dCTP/dUTP (module M00053, complete in this genome)
(1) ADP <=> dADP. dADP + Thioredoxin disulfide + H2O <=> Thioredoxin + ADP (R02017, EC 1.17.4.1). Catalysed by ribonucleoside-diphosphate reductase subunit M1: 101505566, 101511040; ribonucleoside-diphosphate reductase subunit M2: 101510021, 101510341.
(2) dADP <=> dATP. ATP + dADP <=> ADP + dATP (R01137, EC 2.7.4.6). Catalysed by nucleoside-diphosphate kinase: 101491753, 101511116.
(3) New starting compound: GDP <=> dGDP. dGDP + Thioredoxin disulfide + H2O <=> GDP + Thioredoxin (R02019, EC 1.17.4.1). Catalysed by ribonucleoside-diphosphate reductase subunit M1: 101505566, 101511040; ribonucleoside-diphosphate reductase subunit M2: 101510021, 101510341.
(4) dGDP <=> dGTP. ATP + dGDP <=> ADP + dGTP (R01857, EC 2.7.4.6). Catalysed by nucleoside-diphosphate kinase: 101491753, 101511116.
(5) New starting compound: CDP <=> dCDP. dCDP + Thioredoxin disulfide + H2O <=> Thioredoxin + CDP (R02024, EC 1.17.4.1). Catalysed by ribonucleoside-diphosphate reductase subunit M1: 101505566, 101511040; ribonucleoside-diphosphate reductase subunit M2: 101510021, 101510341.
(6) dCDP <=> dCTP. ATP + dCDP <=> ADP + dCTP (R02326, EC 2.7.4.6). Catalysed by nucleoside-diphosphate kinase: 101491753, 101511116.
(7) New starting compound: UDP <=> dUDP. dUDP + Thioredoxin disulfide + H2O <=> Thioredoxin + UDP (R02018, EC 1.17.4.1). Catalysed by ribonucleoside-diphosphate reductase subunit M1: 101505566, 101511040; ribonucleoside-diphosphate reductase subunit M2: 101510021, 101510341.
(8) dUDP <=> dUTP. ATP + dUDP <=> ADP + dUTP (R02331, EC 2.7.4.6). Catalysed by nucleoside-diphosphate kinase: 101491753, 101511116.

## Ascorbate biosynthesis, plants, fructose-6P => ascorbate (module M00114, complete in this genome)
(1) D-Fructose 6-phosphate <=> D-Mannose 6-phosphate. D-Mannose 6-phosphate <=> D-Fructose 6-phosphate (R00772, EC 5.3.1.8). Catalysed by mannose-6-phosphate isomerase: 101497801.
(2) D-Mannose 6-phosphate <=> D-Mannose 1-phosphate (R01818, EC 5.4.2.8). Catalysed by phosphomannomutase: 101496067.
(3) D-Mannose 1-phosphate <=> GDP-mannose. GTP + D-Mannose 1-phosphate <=> Diphosphate + GDP-mannose (R00885, EC 2.7.7.13). Catalysed by mannose-1-phosphate guanylyltransferase: 101499117, 101504009, 101508565.
(4) GDP-mannose <=> GDP-L-galactose (R00889, EC 5.1.3.18). Catalysed by GDP-D-mannose 3', 5'-epimerase: 101497510, 101501356.
(5) GDP-L-galactose <=> beta-L-Galactose 1-phosphate. GDP-L-galactose + D-Mannose 1-phosphate <=> beta-L-Galactose 1-phosphate + GDP-mannose (R07678, EC 2.7.7.69). Catalysed by GDP-L-galactose phosphorylase: 101497835, 101510212.
(6) beta-L-Galactose 1-phosphate <=> L-Galactose. beta-L-Galactose 1-phosphate + H2O <=> L-Galactose + Orthophosphate (R07674, EC 3.1.3.93). Catalysed by inositol-phosphate phosphatase / L-galactose 1-phosphate phosphatase: 101496687; inositol-phosphate phosphatase / L-galactose 1-phosphate phosphatase / histidinol-phosphatase: 101502853.
(7) L-Galactose <=> L-Galactono-1,4-lactone. L-Galactose + NAD+ <=> L-Galactono-1,4-lactone + NADH + H+ (R07675, EC 1.1.1.316). Catalysed by L-galactose dehydrogenase: 101495571.
(8) L-Galactono-1,4-lactone <=> Ascorbate. L-Galactono-1,4-lactone + 2 Ferricytochrome c <=> Ascorbate + 2 Ferrocytochrome c + 2 H+ (R00640, EC 1.3.2.3). Catalysed by L-galactono-1,4-lactone dehydrogenase: 101498593.

## Methionine biosynthesis, aspartate => homoserine => methionine (module M00017, complete in this genome)
(1) L-Aspartate <=> 4-Phospho-L-aspartate. Reaction R00480 (101505311, 101512626, 101495466, 101496985), as in step 1 of module M00527.
(2) 4-Phospho-L-aspartate <=> L-Aspartate 4-semialdehyde. Reaction R02291 (101515682), as in step 2 of module M00527.
(3) L-Aspartate 4-semialdehyde <=> L-Homoserine. L-Homoserine + NAD+ <=> L-Aspartate 4-semialdehyde + NADH + H+ (R01773, EC 1.1.1.3). Catalysed by bifunctional aspartokinase / homoserine dehydrogenase 1: 101495466, 101496985. Alternatively: L-Homoserine + NADP+ <=> L-Aspartate 4-semialdehyde + NADPH + H+ (R01775, EC 1.1.1.3). Catalysed by bifunctional aspartokinase / homoserine dehydrogenase 1: 101495466, 101496985.
(4) L-Homoserine <=> O-Succinyl-L-homoserine. Reaction R01777. No gene is listed for this step.
(5) O-Succinyl-L-homoserine <=> L-Cystathionine. Reaction R03260. No gene is listed for this step.
(6) From the product of step 3: L-Homoserine <=> O-Phospho-L-homoserine. ATP + L-Homoserine <=> ADP + O-Phospho-L-homoserine (R01771, EC 2.7.1.39). Catalysed by homoserine kinase: 101501799.
(7) O-Phospho-L-homoserine <=> L-Cystathionine. O-Phospho-L-homoserine + L-Cysteine <=> L-Cystathionine + Orthophosphate (R13363, EC 2.5.1.160). Catalysed by plant cystathionine gamma-synthase: 101491511.
(8) L-Cystathionine <=> L-Homocysteine. L-Cystathionine + H2O <=> L-Homocysteine + Ammonia + Pyruvate (R01286, EC 4.4.1.13). Catalysed by cysteine-S-conjugate beta-lyase: 101495762.
(9) L-Homocysteine <=> L-Methionine. 5-Methyltetrahydropteroyltri-L-glutamate + L-Homocysteine <=> Tetrahydropteroyltri-L-glutamate + L-Methionine (R04405, EC 2.1.1.14). Catalysed by 5-methyltetrahydropteroyltriglutamate--homocysteine methyltransferase: 101490782, 101497095, 101500594.

## Gibberellin A12 biosynthesis, plants, GAPP => GA12 (module M00927, complete in this genome)
(1) Geranylgeranyl diphosphate <=> ent-Copalyl diphosphate (R02068, EC 5.5.1.13). Catalysed by ent-copalyl diphosphate synthase: 101495301, 101496179.
(2) ent-Copalyl diphosphate <=> ent-Kaurene. ent-Copalyl diphosphate <=> ent-Kaurene + Diphosphate (R05092, EC 4.2.3.19). Catalysed by ent-kaurene synthase: 101506236.
(3) ent-Kaurene <=> Kaur-16-en-18-ol. ent-Kaurene + [Reduced NADPH---hemoprotein reductase] + Oxygen <=> Kaur-16-en-18-ol + [Oxidized NADPH---hemoprotein reductase] + H2O (R06291, EC 1.14.14.86). Catalysed by ent-kaurene oxidase: 101492348, 101492682.
(4) Kaur-16-en-18-ol <=> Kaur-16-en-18-al. Kaur-16-en-18-ol + [Reduced NADPH---hemoprotein reductase] + Oxygen <=> Kaur-16-en-18-al + [Oxidized NADPH---hemoprotein reductase] + 2 H2O (R06292, EC 1.14.14.86). Catalysed by ent-kaurene oxidase: 101492348, 101492682.
(5) Kaur-16-en-18-al <=> Kaur-16-en-18-oic acid. Kaur-16-en-18-al + [Reduced NADPH---hemoprotein reductase] + Oxygen <=> Kaur-16-en-18-oic acid + [Oxidized NADPH---hemoprotein reductase] + H2O (R06293, EC 1.14.14.86). Catalysed by ent-kaurene oxidase: 101492348, 101492682.
(6) Kaur-16-en-18-oic acid <=> ent-7alpha-Hydroxykaur-16-en-19-oic acid. Kaur-16-en-18-oic acid + [Reduced NADPH---hemoprotein reductase] + Oxygen <=> ent-7alpha-Hydroxykaur-16-en-19-oic acid + [Oxidized NADPH---hemoprotein reductase] + H2O (R06294, EC 1.14.14.107). Catalysed by ent-kaurenoic acid monooxygenase: 101498233, 101511470, 101512107.
(7) ent-7alpha-Hydroxykaur-16-en-19-oic acid <=> Gibberellin A12 aldehyde. ent-7alpha-Hydroxykaur-16-en-19-oic acid + [Reduced NADPH---hemoprotein reductase] + Oxygen <=> Gibberellin A12 aldehyde + [Oxidized NADPH---hemoprotein reductase] + 2 H2O (R06295, EC 1.14.14.107). Catalysed by ent-kaurenoic acid monooxygenase: 101498233, 101511470, 101512107.
(8) Gibberellin A12 aldehyde <=> Gibberellin A12. Gibberellin A12 aldehyde + [Reduced NADPH---hemoprotein reductase] + Oxygen <=> Gibberellin A12 + [Oxidized NADPH---hemoprotein reductase] + H2O (R06297, EC 1.14.14.107). Catalysed by ent-kaurenoic acid monooxygenase: 101498233, 101511470, 101512107.

## Gibberellin A4/A1 biosynthesis, plants, GA12/GA53 => GA4/GA1 (module M00928, complete in this genome)
(1) Gibberellin A12 <=> Gibberellin A15 open lactone. Gibberellin A12 + 2-Oxoglutarate + Oxygen <=> Gibberellin A15 open lactone + Succinate + CO2 (R06322, EC 1.14.11.12). Catalysed by gibberellin-44 dioxygenase: 101488618, 101490587, 101491320, 101491889, 101491937, 101492441.
(2) Gibberellin A15 open lactone <=> Gibberellin A24. Gibberellin A15 open lactone + 2-Oxoglutarate + Oxygen <=> Gibberellin A24 + Succinate + CO2 + H2O (R06323, EC 1.14.11.12). Catalysed by gibberellin-44 dioxygenase: 101488618, 101490587, 101491320, 101491889, 101491937, 101492441.
(3) Gibberellin A24 <=> Gibberellin A9. Gibberellin A24 <=> Gibberellin A9 + CO2 (R06326, EC 1.14.11.12). Catalysed by gibberellin-44 dioxygenase: 101488618, 101490587, 101491320, 101491889, 101491937, 101492441.
(4) Gibberellin A9 <=> Gibberellin A4. Gibberellin A9 + 2-Oxoglutarate + Oxygen <=> Gibberellin A4 + Succinate + CO2 (R06336, EC 1.14.11.15). Catalysed by gibberellin 3beta-dioxygenase: 101498534, 101498875, 101503293.
(5) New starting compound: Gibberellin A53 <=> Gibberellin A44 diacid. Gibberellin A53 + 2-Oxoglutarate + Oxygen <=> Gibberellin A44 diacid + Succinate + CO2 (R05097, EC 1.14.11.12). Catalysed by gibberellin-44 dioxygenase: 101488618, 101490587, 101491320, 101491889, 101491937, 101492441.
(6) Gibberellin A44 diacid <=> Gibberellin A19. Gibberellin A44 diacid + 2-Oxoglutarate + Oxygen <=> Gibberellin A19 + Succinate + CO2 + H2O (R03806, EC 1.14.11.12). Catalysed by gibberellin-44 dioxygenase: 101488618, 101490587, 101491320, 101491889, 101491937, 101492441.
(7) Gibberellin A19 <=> Gibberellin A20. Gibberellin A19 + 2 2-Oxoglutarate + 2 Oxygen <=> Gibberellin A20 + 3 CO2 + 2 Succinate + H2O (R03807, EC 1.14.11.12). Catalysed by gibberellin-44 dioxygenase: 101488618, 101490587, 101491320, 101491889, 101491937, 101492441.
(8) Gibberellin A20 <=> Gibberellin A1. Gibberellin A20 + 2-Oxoglutarate + Oxygen <=> Gibberellin A1 + Succinate + CO2 (R03009, EC 1.14.11.15). Catalysed by gibberellin 3beta-dioxygenase: 101498534, 101498875, 101503293.

## Shikimate pathway, phosphoenolpyruvate + erythrose-4P => chorismate (module M00022, complete in this genome)
(1) Phosphoenolpyruvate + D-Erythrose 4-phosphate <=> 2-Dehydro-3-deoxy-D-arabino-heptonate 7-phosphate. Phosphoenolpyruvate + D-Erythrose 4-phosphate + H2O <=> 2-Dehydro-3-deoxy-D-arabino-heptonate 7-phosphate + Orthophosphate (R01826, EC 2.5.1.54). Catalysed by 3-deoxy-7-phosphoheptulonate synthase: 101490513, 101511971.
(2) 2-Dehydro-3-deoxy-D-arabino-heptonate 7-phosphate <=> 3-Dehydroquinate. 2-Dehydro-3-deoxy-D-arabino-heptonate 7-phosphate <=> 3-Dehydroquinate + Orthophosphate (R03083, EC 4.2.3.4). Catalysed by 3-dehydroquinate synthase: 101507874.
(3) 3-Dehydroquinate <=> 3-Dehydroshikimate. 3-Dehydroquinate <=> 3-Dehydroshikimate + H2O (R03084, EC 4.2.1.10). Catalysed by 3-dehydroquinate dehydratase / shikimate dehydrogenase: 101511157.
(4) 3-Dehydroshikimate <=> Shikimate. Shikimate + NADP+ <=> 3-Dehydroshikimate + NADPH + H+ (R02413, EC 1.1.1.25). Catalysed by 3-dehydroquinate dehydratase / shikimate dehydrogenase: 101511157.
(5) Shikimate <=> Shikimate 3-phosphate. ATP + Shikimate <=> ADP + Shikimate 3-phosphate (R02412, EC 2.7.1.71). Catalysed by shikimate kinase: 101489649.
(6) Shikimate 3-phosphate <=> 5-O-(1-Carboxyvinyl)-3-phosphoshikimate. Phosphoenolpyruvate + Shikimate 3-phosphate <=> Orthophosphate + 5-O-(1-Carboxyvinyl)-3-phosphoshikimate (R03460, EC 2.5.1.19). Catalysed by 3-phosphoshikimate 1-carboxyvinyltransferase: 101500464.
(7) 5-O-(1-Carboxyvinyl)-3-phosphoshikimate <=> Chorismate. 5-O-(1-Carboxyvinyl)-3-phosphoshikimate <=> Chorismate + Orthophosphate (R01714, EC 4.2.3.5). Catalysed by chorismate synthase: 101490158.

## Castasterone biosynthesis, plants, campesterol => castasterone (module M00371, complete in this genome)
(1) Campesterol <=> 22alpha-Hydroxy-campesterol. Campesterol + Oxygen + [Reduced NADPH---hemoprotein reductase] <=> 22alpha-Hydroxy-campesterol + [Oxidized NADPH---hemoprotein reductase] + H2O (R07445, EC 1.14.14.178). Catalysed by steroid 22S-hydroxylase: 101499755, 101500152.
(2) 22alpha-Hydroxy-campesterol <=> (22S)-22-Hydroxycampest-4-en-3-one. 22alpha-Hydroxy-campesterol + [Reduced NADPH---hemoprotein reductase] + Oxygen <=> (22S)-22-Hydroxycampest-4-en-3-one + [Oxidized NADPH---hemoprotein reductase] + 2 H2O (R07446, EC 1.14.19.79). Catalysed by 3beta,22alpha-dihydroxysteroid 3-dehydrogenase: 101495460, 101502086.
(3) (22S)-22-Hydroxycampest-4-en-3-one <=> 22alpha-Hydroxy-5alpha-campestan-3-one. (22S)-22-Hydroxycampest-4-en-3-one + NADPH + H+ <=> 22alpha-Hydroxy-5alpha-campestan-3-one + NADP+ (R07447, EC 1.3.1.22). Catalysed by steroid 5-alpha-reductase: 101489502, 101490577.
(4) 22alpha-Hydroxy-5alpha-campestan-3-one <=> 3-Dehydro-6-deoxoteasterone. 22alpha-Hydroxy-5alpha-campestan-3-one + [Reduced NADPH---hemoprotein reductase] + Oxygen <=> 3-Dehydro-6-deoxoteasterone + [Oxidized NADPH---hemoprotein reductase] + H2O (R07791, EC 1.14.14.147). Catalysed by 3-epi-6-deoxocathasterone 23-monooxygenase: 101488381, 101509993; 3-epi-6-deoxocathasterone 23-monooxygenase: 101505609.
(5) 3-Dehydro-6-deoxoteasterone <=> 6-Deoxotyphasterol. Reaction R07473. No gene is listed for this step.
